One subsystem of 761_or_mb1_mdr_rdr_dp_mb2_lib_bz_fix (JorgeAEP/JorgeEspejel_MasterThesis), a genome-scale metabolic model of an organism or community that the file does not name: 8 reactions and 5 genes.
The model file names no subsystems; reactions are grouped by the subsystem or pathway that their identifiers have in BiGG, VMH, KEGG or MetaCyc, so a group may be only a fragment of its pathway.

1. Aldehyde dehydrogenase  propanal  NAD
   H2O + NAD+ + Propanal → 2 H+ + NADH + Propionate (n-C3:0)  (cytosol)
   Genes: CMKDEE_00686

2. Aldehyde dehydrogenase  aminoacetaldehyde  NAD
   H2O + NAD+ + Aminoacetaldehyde C2H5NO → Glycine + 2 H+ + NADH  (cytosol)
   Genes: CMKDEE_00686

3. Aldehyde dehydrogenase  methylmalonate semialdehyde  NAD
   H2O + S Methylmalonate semialdehyde + NAD+ → 2 H+ + Methylmalonate + NADH  (cytosol)
   Genes: CMKDEE_00686

4. Aldehyde dehydrogenase  pentanal  NAD, EC 1.2.1.19, 1.2.1.24, 1.2.1.3
   H2O + NAD+ + Pentanal → 2 H+ + NADH + Pentanoate  (cytosol)
   Genes: CMKDEE_00686

5. Aldehyde dehydrogenase  hexanal  NAD, EC 1.2.1.3, 1.2.1.36, 1.2.1.48, 1.2.1.5
   H2O + Hexanal + NAD+ → 2 H+ + Hexanoate (n-C6:0) + NADH  (cytosol)
   Genes: CMKDEE_00686

6. FORAMD, EC 3.5.1.49
   Formamide + H2O → Formate + Ammonium  (cytosol)
   Genes: CMKDEE_02677 or CMKDEE_03716

7. Gluconokinase, EC 2.7.1.12
   ATP + D Gluconate ⇌ 6-Phospho-D-gluconate + ADP + H+  (cytosol)
   Genes: CMKDEE_03218

8. 2 hydroxy 3 oxopropionate reductase  NAD, EC 1.1.1.60
   (R)-Glycerate + NAD+ ⇌ 2 Hydroxy 3 oxopropanoate + H+ + NADH  (cytosol)
   Genes: CMKDEE_02983

Subsystem: Carbohydrates and related molecules